One subsystem of Soybean_GSMM (LucianaMartins26/DielModels), a genome-scale metabolic model of an organism or community that the file does not name: 4 reactions and 22 genes.
The model file names no subsystems; reactions are grouped by the subsystem or pathway that their identifiers have in BiGG, VMH, KEGG or MetaCyc, so a group may be only a fragment of its pathway.

reaction | equation | compartment | EC | gene rule | PMID
RXN-6722 | benzoate + S-adenosyl-L-methionine -> S-adenosyl-L-homocysteine + methyl benzoate | cytosol | - | GN7V-46359 or GN7V-52501 or GN7V-42829 or GN7V-64991 | -
RXN-6723 | salicylate + S-adenosyl-L-methionine -> S-adenosyl-L-homocysteine + 1-O-methylsalicylate | cytosol | - | GN7V-61047 or GN7V-42895 or GN7V-46359 or GN7V-46238 or GN7V-58210 or GN7V-44565 or GN7V-52501 or GN7V-61068 or GN7V-42829 or GN7V-42046 or GN7V-41640 or GN7V-64991 | -
benzoyl-CoA:benzyl alcohol O-benzoyltransferase | benzoyl-CoA + benzyl alcohol -> coenzyme A + benzylbenzoate | cytosol | - | GN7V-42196 or GN7V-42591 or GN7V-46299 or GN7V-49714 or GN7V-51458 or GN7V-52731 or GN7V-59101 or GN7V-60148 or GN7V-60899 or GN7V-64366 | -
RXN-6762 | acetyl-CoA + benzyl alcohol -> coenzyme A + benzyl acetate | cytosol | - | - | -

Subsystem: volatile benzenoid biosynthesis I (ester formation)